A KEGG organism pathway
Organism: Echinicola marina (Prokaryotes > Bacteria > Bacteroidota > Echinicola)
Projected from a reference pathway through KEGG orthologs, so not all of it need apply to this organism.

Reaction sequence 1:
1. ADP => dADP. dADP + Thioredoxin disulfide + H2O <=> Thioredoxin + ADP (R02017, EC 1.17.4.1). Catalysed by ribonucleoside-diphosphate reductase alpha chain: KZP23_08960; ribonucleoside-diphosphate reductase beta chain: KZP23_08965.
2. dADP <=> dATP. ATP + dADP <=> ADP + dATP (R01137, EC 2.7.4.6). Catalysed by nucleoside-diphosphate kinase: KZP23_06835.
3. New starting compound: GDP => dGDP. dGDP + Thioredoxin disulfide + H2O <=> GDP + Thioredoxin (R02019, EC 1.17.4.1). Catalysed by ribonucleoside-diphosphate reductase alpha chain: KZP23_08960; ribonucleoside-diphosphate reductase beta chain: KZP23_08965.
4. dGDP <=> dGTP. ATP + dGDP <=> ADP + dGTP (R01857, EC 2.7.4.6). Catalysed by nucleoside-diphosphate kinase: KZP23_06835.
5. New starting compound: CDP => dCDP. dCDP + Thioredoxin disulfide + H2O <=> Thioredoxin + CDP (R02024, EC 1.17.4.1). Catalysed by ribonucleoside-diphosphate reductase alpha chain: KZP23_08960; ribonucleoside-diphosphate reductase beta chain: KZP23_08965.
6. dCDP <=> dCTP. ATP + dCDP <=> ADP + dCTP (R02326, EC 2.7.4.6). Catalysed by nucleoside-diphosphate kinase: KZP23_06835.
7. New starting compound: UDP <=> dUDP. dUDP + Thioredoxin disulfide + H2O <=> Thioredoxin + UDP (R02018, EC 1.17.4.1). Catalysed by ribonucleoside-diphosphate reductase alpha chain: KZP23_08960; ribonucleoside-diphosphate reductase beta chain: KZP23_08965.
8. dUDP <=> dUTP. ATP + dUDP <=> ADP + dUTP (R02331, EC 2.7.4.6). Catalysed by nucleoside-diphosphate kinase: KZP23_06835.

Reaction sequence 2:
1. IMP => Xanthosine 5'-phosphate. IMP + NAD+ + H2O <=> Xanthosine 5'-phosphate + NADH + H+ (R01130, EC 1.1.1.205). Catalysed by IMP dehydrogenase: guaB (KZP23_06860).
2. Xanthosine 5'-phosphate => GMP. ATP + Xanthosine 5'-phosphate + Ammonia <=> AMP + Diphosphate + GMP (R01230, EC 6.3.5.2). Catalysed by GMP synthase (glutamine-hydrolysing): guaA (KZP23_00715). Alternatively: ATP + Xanthosine 5'-phosphate + L-Glutamine + H2O <=> AMP + Diphosphate + GMP + L-Glutamate (R01231, EC 6.3.5.2). Catalysed by GMP synthase (glutamine-hydrolysing): guaA.
3. GMP <=> GDP. ATP + GMP <=> ADP + GDP (R00332, EC 2.7.4.8). Catalysed by guanylate kinase: gmk (KZP23_01340).
4. GDP <=> GTP. ATP + GDP <=> ADP + GTP (R00330, EC 2.7.4.6). Catalysed by nucleoside-diphosphate kinase: KZP23_06835.

Reaction sequence 3:
1. UMP <=> UDP. ATP + UMP <=> ADP + UDP (R00158, EC 2.7.4.22). Catalysed by uridylate kinase: pyrH (KZP23_01300).
2. UDP <=> UTP. ATP + UDP <=> ADP + UTP (R00156, EC 2.7.4.6). Catalysed by nucleoside-diphosphate kinase: KZP23_06835.
3. UTP => CTP. ATP + UTP + Ammonia <=> ADP + Orthophosphate + CTP (R00571, EC 6.3.4.2). Catalysed by CTP synthase: KZP23_12020. Alternatively: ATP + UTP + L-Glutamine + H2O <=> ADP + Orthophosphate + CTP + L-Glutamate (R00573, EC 6.3.4.2). Catalysed by CTP synthase: KZP23_12020.
4. CTP <=> CDP. ATP + CDP <=> ADP + CTP (R00570, EC 2.7.4.6). Catalysed by nucleoside-diphosphate kinase: KZP23_06835.

Reaction sequence 4:
1. IMP => N6-(1,2-Dicarboxyethyl)-AMP. GTP + IMP + L-Aspartate <=> GDP + Orthophosphate + N6-(1,2-Dicarboxyethyl)-AMP (R01135, EC 6.3.4.4). Catalysed by adenylosuccinate synthase: KZP23_22685.
2. N6-(1,2-Dicarboxyethyl)-AMP => AMP. N6-(1,2-Dicarboxyethyl)-AMP <=> Fumarate + AMP (R01083, EC 4.3.2.2). Catalysed by adenylosuccinate lyase: purB (KZP23_01825).
3. AMP <=> ADP. ATP + AMP <=> 2 ADP (R00127, EC 2.7.4.3). Catalysed by adenylate kinase: KZP23_03305.
4. ADP <=> ATP. ATP + NDP <=> ADP + Nucleoside triphosphate (R00331, EC 2.7.4.6). Catalysed by nucleoside-diphosphate kinase: KZP23_06835.

Reaction sequence 5 (genes listed for only part of it):
1. UDP <=> dUDP. Reaction R02018 (KZP23_08960, KZP23_08965), as in step 7 of reaction sequence 1.
2. dUDP <=> dUTP. Reaction R02331 (KZP23_06835), as in step 8 of reaction sequence 1.
3. dUTP => dUMP. dUTP + H2O <=> dUMP + Diphosphate (R02100, EC 3.6.1.23). Catalysed by dUTP diphosphatase: dut (KZP23_21490).
4. dUMP => dTMP. dUMP + 5,10-Methylenetetrahydrofolate <=> Dihydrofolate + dTMP (R02101, EC 2.1.1.45). Catalysed by thymidylate synthase: KZP23_14315.
5. dTMP => dTDP. Reaction R02094. No gene is listed for this step.
6. dTDP <=> dTTP. ATP + dTDP <=> ADP + dTTP (R02093, EC 2.7.4.6). Catalysed by nucleoside-diphosphate kinase: KZP23_06835.

Reaction sequence 6 (genes listed for only part of it):
1. GMP => Guanosine. GMP + H2O <=> Guanosine + Orthophosphate (R01227, EC 3.1.3.5). Catalysed by 5'/3'-nucleotidase: surE (KZP23_16825).
2. Guanosine <=> Guanine. Guanosine + Orthophosphate <=> Guanine + alpha-D-Ribose 1-phosphate (R02147, EC 2.4.2.1). Catalysed by purine-nucleoside phosphorylase: KZP23_01420.
3. Guanine => Xanthine. Guanine + H2O <=> Xanthine + Ammonia (R01676, EC 3.5.4.3). Catalysed by guanine deaminase: KZP23_20420.
4. Xanthine => Urate. Reaction R02103 or R02107. No gene is listed for this step.

Further reactions:
- IMP => Inosine. IMP + H2O <=> Inosine + Orthophosphate (R01126, EC 3.1.3.5). Catalysed by 5'/3'-nucleotidase: surE.
- AMP => Adenosine. AMP + H2O <=> Adenosine + Orthophosphate (R00183, EC 3.1.3.5). Catalysed by 5'/3'-nucleotidase: surE.
- Inosine <=> Hypoxanthine. Inosine + Orthophosphate <=> Hypoxanthine + alpha-D-Ribose 1-phosphate (R01863, EC 2.4.2.1). Catalysed by purine-nucleoside phosphorylase: KZP23_01420.
- Adenine => Hypoxanthine. Adenine + H2O <=> Hypoxanthine + Ammonia (R01244, EC 3.5.4.2). Catalysed by adenine deaminase: ade (KZP23_10045).
- Hypoxanthine => IMP. IMP + Diphosphate <=> Hypoxanthine + 5-Phospho-alpha-D-ribose 1-diphosphate (R01132, EC 2.4.2.8). Catalysed by hypoxanthine phosphoribosyltransferase: hpt (KZP23_03310).
- dGTP => Deoxyguanosine. dGTP + H2O <=> Deoxyguanosine + Triphosphate (R01856, EC 3.1.5.1). Catalysed by dGTPase: KZP23_05335.
- dGMP => Deoxyguanosine. dGMP + H2O <=> Deoxyguanosine + Orthophosphate (R01968, EC 3.1.3.5). Catalysed by 5'/3'-nucleotidase: surE.
- Deoxyguanosine <=> Guanine. Deoxyguanosine + Orthophosphate <=> Guanine + 2-Deoxy-D-ribose 1-phosphate (R01969, EC 2.4.2.1). Catalysed by purine-nucleoside phosphorylase: KZP23_01420.
- Guanine => GMP. GMP + Diphosphate <=> Guanine + 5-Phospho-alpha-D-ribose 1-diphosphate (R01229, EC 2.4.2.8). Catalysed by hypoxanthine phosphoribosyltransferase: hpt.
- dGMP <=> dGDP. ATP + dGMP <=> ADP + dGDP (R02090, EC 2.7.4.8). Catalysed by guanylate kinase: gmk.
- Cytosine => Uracil. Cytosine + H2O <=> Uracil + Ammonia (R00974, EC 3.5.4.1). Catalysed by cytosine/creatinine deaminase: KZP23_14350.
- Uracil => UMP. UMP + Diphosphate <=> Uracil + 5-Phospho-alpha-D-ribose 1-diphosphate (R00966, EC 2.4.2.9). Catalysed by uracil phosphoribosyltransferase: upp (KZP23_03325); pyrimidine operon attenuation protein / uracil phosphoribosyltransferase: KZP23_09305, pyrR (KZP23_22850).
- UMP => Uridine. UMP + H2O <=> Uridine + Orthophosphate (R00963, EC 3.1.3.5). Catalysed by 5'/3'-nucleotidase: surE.
- Uridine <=> Uracil. Uridine + Orthophosphate <=> Uracil + alpha-D-Ribose 1-phosphate (R01876, EC 2.4.2.3). Catalysed by uridine phosphorylase: KZP23_09205.
- CMP => Cytidine. CMP + H2O <=> Cytidine + Orthophosphate (R00511, EC 3.1.3.5). Catalysed by 5'/3'-nucleotidase: surE.
- CMP <=> CDP. ATP + CMP <=> ADP + CDP (R00512, EC 2.7.4.25). Catalysed by CMP/dCMP kinase: cmk (KZP23_10050).
- Cytidine => Uridine. Cytidine + H2O <=> Uridine + Ammonia (R01878, EC 3.5.4.5). Catalysed by cytidine deaminase: KZP23_09105.
- dCMP => dUMP. dCMP + H2O <=> dUMP + Ammonia (R01663, EC 3.5.4.12). Catalysed by dCMP deaminase: KZP23_20165.
- dUMP => Deoxyuridine. dUMP + H2O <=> Deoxyuridine + Orthophosphate (R02102, EC 3.1.3.5). Catalysed by 5'/3'-nucleotidase: surE.
- Deoxyuridine => dUMP. ATP + Deoxyuridine <=> ADP + dUMP (R02099, EC 2.7.1.21). Catalysed by thymidine kinase: KZP23_04360.
- dCMP => Deoxycytidine. dCMP + H2O <=> Deoxycytidine + Orthophosphate (R01664, EC 3.1.3.5). Catalysed by 5'/3'-nucleotidase: surE.
- Deoxycytidine => dCMP. ATP + Deoxycytidine <=> ADP + dCMP (R01666, EC 2.7.1.74). Catalysed by deoxyadenosine/deoxycytidine kinase: KZP23_18650.
- dCMP <=> dCDP. ATP + dCMP <=> ADP + dCDP (R01665, EC 2.7.4.25). Catalysed by CMP/dCMP kinase: cmk.
- Deoxycytidine => Deoxyuridine. Deoxycytidine + H2O <=> Deoxyuridine + Ammonia (R02485, EC 3.5.4.5). Catalysed by cytidine deaminase: KZP23_09105.
- dTMP => Thymidine. dTMP + H2O <=> Thymidine + Orthophosphate (R01569, EC 3.1.3.5). Catalysed by 5'/3'-nucleotidase: surE.
- Thymidine => dTMP. ATP + Thymidine <=> ADP + dTMP (R01567, EC 2.7.1.21). Catalysed by thymidine kinase: KZP23_04360.
- dTTP => dTMP. dTTP + H2O <=> dTMP + Diphosphate (R11323, EC 3.6.1.-). Catalysed by nucleoside triphosphate pyrophosphatase: KZP23_21190.
- Adenosine <=> Adenine. Adenosine + Orthophosphate <=> Adenine + alpha-D-Ribose 1-phosphate (R01561, EC 2.4.2.1). Catalysed by purine-nucleoside phosphorylase: KZP23_01420.
- Xanthine => Xanthosine 5'-phosphate. Xanthosine 5'-phosphate + Diphosphate <=> Xanthine + 5-Phospho-alpha-D-ribose 1-diphosphate (R02142, EC 2.4.2.8). Catalysed by hypoxanthine phosphoribosyltransferase: hpt.
- Xanthosine 5'-phosphate => Xanthosine. Xanthosine 5'-phosphate + H2O <=> Xanthosine + Orthophosphate (R02719, EC 3.1.3.5). Catalysed by 5'/3'-nucleotidase: surE.
- Xanthosine <=> Xanthine. Xanthosine + Orthophosphate <=> Xanthine + alpha-D-Ribose 1-phosphate (R02297, EC 2.4.2.1). Catalysed by purine-nucleoside phosphorylase: KZP23_01420.
- ATP => dATP. ATP + Formate <=> dATP + CO2 + H2O (R11634, EC 1.1.98.6). Catalysed by ribonucleoside-triphosphate reductase (formate): KZP23_22165.
- GTP => dGTP. GTP + Formate <=> dGTP + CO2 + H2O (R11633, EC 1.1.98.6). Catalysed by ribonucleoside-triphosphate reductase (formate): KZP23_22165.
- UTP => UMP. UTP + H2O <=> UMP + Diphosphate (R00662, EC 3.6.1.-). Catalysed by nucleoside triphosphate pyrophosphatase: KZP23_21190.
- UTP => dUTP. UTP + Formate <=> dUTP + CO2 + H2O (R11635, EC 1.1.98.6). Catalysed by ribonucleoside-triphosphate reductase (formate): KZP23_22165.
- CTP => CMP. CTP + H2O <=> CMP + Diphosphate (R00515, EC 3.6.1.-). Catalysed by nucleoside triphosphate pyrophosphatase: KZP23_21190.
- CTP => dCTP. CTP + Formate <=> dCTP + CO2 + H2O (R11636, EC 1.1.98.6). Catalysed by ribonucleoside-triphosphate reductase (formate): KZP23_22165.
- XTP => Xanthosine 5'-phosphate. XTP + H2O <=> Xanthosine 5'-phosphate + Diphosphate (R02720, EC 3.6.1.66). Catalysed by XTP/dITP diphosphohydrolase: KZP23_05410.
- dIDP <=> dITP. ATP + dIDP <=> ADP + dITP (R03530, EC 2.7.4.6). Catalysed by nucleoside-diphosphate kinase: KZP23_06835.
- dITP => 2'-Deoxyinosine 5'-phosphate. dITP + H2O <=> 2'-Deoxyinosine 5'-phosphate + Diphosphate (R03531, EC 3.6.1.66). Catalysed by XTP/dITP diphosphohydrolase: KZP23_05410.
- 2'-Deoxyinosine 5'-phosphate => Deoxyinosine. 2'-Deoxyinosine 5'-phosphate + H2O <=> Deoxyinosine + Orthophosphate (R12958, EC 3.1.3.5). Catalysed by 5'/3'-nucleotidase: surE.
- Deoxyinosine <=> Hypoxanthine. Deoxyinosine + Orthophosphate <=> Hypoxanthine + 2-Deoxy-D-ribose 1-phosphate (R02748, EC 2.4.2.1). Catalysed by purine-nucleoside phosphorylase: KZP23_01420.
- XTP => XDP. XTP + H2O <=> XDP + Orthophosphate (R12589, EC 3.6.1.73). Catalysed by inosine/xanthosine triphosphatase: yjjX (KZP23_06790).
- ITP => IDP. ITP + H2O <=> IDP + Orthophosphate (R00719, EC 3.6.1.73). Catalysed by inosine/xanthosine triphosphatase: yjjX.
- IDP <=> ITP. ATP + IDP <=> ADP + ITP (R00722, EC 2.7.4.6). Catalysed by nucleoside-diphosphate kinase: KZP23_06835.
- dAMP <=> dADP. ATP + dAMP <=> ADP + dADP (R01547, EC 2.7.4.3). Catalysed by adenylate kinase: KZP23_03305.
- dAMP => Deoxyadenosine. dAMP + H2O <=> Deoxyadenosine + Orthophosphate (R02088, EC 3.1.3.5). Catalysed by 5'/3'-nucleotidase: surE.
- Deoxyadenosine => dAMP. ATP + Deoxyadenosine <=> ADP + dAMP (R02089, EC 2.7.1.76). Catalysed by deoxyadenosine/deoxycytidine kinase: KZP23_18650.
- Deoxyadenosine <=> Adenine. Deoxyadenosine + Orthophosphate <=> Adenine + 2-Deoxy-D-ribose 1-phosphate (R02557, EC 2.4.2.1). Catalysed by purine-nucleoside phosphorylase: KZP23_01420.

Name of this pathway: Nucleotide metabolism - Echinicola marina
KEGG pathway emai01232
Class: Pathway map

Modules complete in this genome:
- Adenine ribonucleotide biosynthesis, IMP => ADP,ATP (M00049)
- Guanine ribonucleotide biosynthesis, IMP => GDP,GTP (M00050)
- Pyrimidine ribonucleotide biosynthesis, UMP => UDP/UTP,CDP/CTP (M00052)
- Deoxyribonucleotide biosynthesis, ADP/GDP/CDP/UDP => dATP/dGTP/dCTP/dUTP (M00053)
